Lipopolysaccharide Biosynthesis   Recycling in an organism or community that the file does not name
Subsystem of iUMN146_1321 (pascalaldo/bigg_models_data), a genome-scale metabolic model of an organism or community that the file does not name. It holds 8 reactions and 4 genes.

reaction | equation | compartment | EC | gene rule | PMID
GLCR1TRB1: glucosyltransferase I LPS R1 core synthesis | R1 glucosyl inner core oligosaccharide lipid A with laurate + UDPglucose => R1 glucosyl glucosyl inner core oligosaccharide lipid A with laurate + H+ + UDP | cytosol | - | waaV | -
GALR1TRB1: galactosyltransferase I LPS R1 core synthesis | UDPgalactose + R1 glucosyl glucosyl glucosyl inner core oligosaccharide lipid A with laurate => R1 galactosyl glucosyl glucosyl glucosyl inner core oligosaccharide lipid A with laurate + H+ + UDP | cytosol | - | UM146_18295 | -
GALR1TRB2: galactosyltransferase II LPS R1 core synthesis | UDPgalactose + R1 galactosyl glucosyl glucosyl glucosyl inner core oligosaccharide lipid A with laurate => core oligosaccharide lipid A with laurate + H+ + UDP | cytosol | - | UM146_18285 | -
HEPKB2: LPS heptose kinase II LPS core synthesis | heptosyl phospho heptosyl heptosyl kdo2 lipidA with laurate + ATP => H+ + R1 inner core oligosaccharide lipid A E coli with laurate + ADP | cytosol | - | UM146_18290 | -
HEPKA2: LPS heptose kinase II LPS core synthesis | heptosyl phospho heptosyl heptosyl kdo2 lipidA + ATP => H+ + R1 inner core oligosaccharide lipid A E coli + ADP | cytosol | - | UM146_18290 | -
GLCR1TRA1: glucosyltransferase I LPS R1 core synthesis | R1 glucosyl inner core oligosaccharide lipid A + UDPglucose => H+ + R1 glucosyl glucosyl inner core oligosaccharide lipid A + UDP | cytosol | - | waaV | -
GALR1TRA1: galactosyltransferase I LPS R1 core synthesis | UDPgalactose + R1 glucosyl glucosyl glucosyl inner core oligosaccharide lipid A => R1 galactosyl glucosyl glucosyl glucosyl inner core oligosaccharide lipid A + H+ + UDP | cytosol | - | UM146_18295 | -
GALR1TRA2: galactosyltransferase II LPS R1 core synthesis | R1 galactosyl glucosyl glucosyl glucosyl inner core oligosaccharide lipid A + UDPgalactose => core oligosaccharide lipid A + H+ + UDP | cytosol | - | UM146_18285 | -